glycolate and glyoxylate degradation II in an organism or community that the file does not name
Subsystem of GCA_002925905.1 (dienerlab/2026_strain_course), a genome-scale metabolic model of an organism or community that the file does not name. It holds 3 reactions and 1 gene.

1. Glycolate oxidase, EC 1.1.99.14
   Glycolate + Ubiquinone-8 => Glyoxalate + Ubiquinol-8  (cytosol)

2. acetyl-CoA:glyoxylate C-acetyltransferase (thioester-hydrolysing, carboxymethyl-forming), EC 2.3.3.9
   H2O + Glyoxalate + Acetyl-CoA => H+ + CoA + L-Malate  (cytosol)
   Genes: PRDB01000001_1_496

3. Glycolate:(FAD) 2-oxidoreductase, EC 1.1.99.14
   H+ + FAD + Glycolate => Glyoxalate + FADH2  (cytosol)